AGORA2 Escherichia coli KTE21: Reactions with no subsystem
Organism: Escherichia coli KTE21
39 reactions and 18 genes.

1. ATP synthase (four protons for one ATP), periplasmatic (ATPS4pp)
   ADP [cytosol] + 4 proton [periplasm] + hydrogenphosphate [cytosol] → ATP [cytosol] + Water [cytosol] + 3 proton [cytosol]

2. cytochrome oxidase bd (ubiquinol-8: 2 protons), periplasmatic (CYTBDpp)
   2 proton [cytosol] + 0.5 O2 [cytosol] + Ubiquinol-8 [cytosol] → Water [cytosol] + 2 proton [periplasm] + Ubiquinone-8 [cytosol]

3. formate dehydrogenase (quinone-8: 2 protons), periplasmatic (FDH2pp)
   Formate [cytosol] + 3 proton [cytosol] + Ubiquinone-8 [cytosol] → Carbon dioxide [cytosol] + 2 proton [periplasm] + Ubiquinol-8 [cytosol]

4. FMNH2-dependent monooxygenase (FDMO), EC 1.14.14.5
   Reduced FMN + Isethionic acid + O2 → FMN + glycolaldehyde + Water + proton + Sulfite  (cytosol)
   Genes: WE9_RS04390 or WP_001522775.1
   MetaNetX MNXR82815

5. FMNH2-dependent monooxygenase (methanesulfonate) (FDMO2), EC 1.14.14.34, 1.14.14.5, 1.14.14.
   Reduced FMN + methanesulfonate + O2 → formaldehyde + FMN + Water + proton + Sulfite  (cytosol)
   Genes: WP_001522775.1 or WE9_RS04390
   MetaNetX MNXR82816

6. FMNH2-dependent monooxygenase (ethanesulfonate) (FDMO3)
   ethanesulfonate + Reduced FMN + O2 → Acetaldehyde + FMN + Water + proton + Sulfite  (cytosol)
   Genes: WP_001522775.1 or WE9_RS04390
   MetaNetX MNXR82817

7. FMNH2-dependent monooxygenase (butanesulfonate) (FDMO4), EC 1.14.14.5
   butanesulfonate + Reduced FMN + O2 → Butanal + FMN + Water + proton + Sulfite  (cytosol)
   Genes: WE9_RS04390 or WP_001522775.1
   MetaNetX MNXR82818

8. FMN-dependent monooxygenase (hexanesulfonate) (FDMO5)
   Reduced FMN + hexanesulfonate + O2 → FMN + Water + proton + hexanal + Sulfite  (cytosol)
   Genes: WE9_RS04390 or WP_001522775.1
   MetaNetX MNXR94327

9. FMNH2-dependent monooxygenase (sulfoacetate) (FDMO6)
   Reduced FMN + O2 + sulfoacetate → FMN + glyoxylate + Water + proton + Sulfite  (cytosol)
   Genes: WE9_RS04390 or WP_001522775.1
   MetaNetX MNXR82820

10. Fe2 NAD oxidoreductase (FE2DH)
   2 Fe2+ + proton + Nicotinamide adenine dinucleotide ⇌ 2 Fe3+ + Nicotinamide adenine dinucleotide - reduced  (cytosol)
   Genes: WE9_RS05235
   MetaNetX MNXR7459

11. bio1
   0.0030965 10-Formyltetrahydrofolate + 0.0030965 2-Demethylmenaquinone 8 + 0.0030965 5-Methyltetrahydrofolate + 0.0030965 acyl carrier protein + 0.025011 Peptidoglycan polymer (n subunits) + 0.0030965 Adenosylcobalamin + 0.42793 L-alanine + 0.0030965 S-Adenosyl-L-methionine + 0.2467 L-arginine + 0.20083 L-asparagine + 0.20083 L-aspartate + 40.1102 ATP + 0.0030965 calcium(2+) + 0.0030965 Chloride + 0.010648 cardiolipin (tetraoctadecanoyl, n-C18:0) + 0.010648 cardiolipin (14-methyl-hexadecanoyl, anteiso-C17) + 0.010648 cardiolipin (15-methyl-hexadecanoyl, iso-C17) + 0.0030965 Coenzyme A + 0.0030965 Co2+ + 0.025011 core oligosaccharide lipid A + 0.084104 CTP + 0.0030965 Cu2+ + 0.076147 L-cysteine + 0.015764 dATP + 0.016277 dCTP + 0.016277 dGTP + DNA replication + 0.02504 dTDP-L-rhamnose + 0.015764 dTTP + 0.0030965 Flavin adenine dinucleotide oxidized + 0.0030965 Fe2+ + 0.0030965 Fe3+ + 0.21909 L-glutamine + 0.21909 L-glutamate + 0.50987 Glycine + 0.0030965 Reduced glutathione + 0.13541 GTP + 35.5403 Water + 0.079264 L-histidine + 0.2418 L-isoleucine + 0.0030965 potassium + 0.02504 KDO(2)-lipid IV(A) with laurate + 0.37539 L-leucine + 0.28544 L-lysine + 0.1278 L-methionine + 0.0030965 magnesium + 0.0030965 Mn2+ + 0.0030965 Menaquinone 8 + 0.0030965 Nicotinamide adenine dinucleotide + 0.0030965 Nicotinamide adenine dinucleotide phosphate + 0.010648 phosphatidylethanolamine (dioctadecanoyl, n-C18:0) + 0.010648 Phosphatidylethanolamine (14-methyl-hexadecanoyl, anteiso-C17) + 0.010648 Phosphatidylethanolamine (15-methyl-hexadecanoyl, iso-C17) + 0.010648 Phosphatidylglycerol (dioctadecanoyl, n-C18:0) + 0.010648 Phosphatidylglycerol (14-methyl-hexadecanoyl, anteiso-C17) + 0.010648 Phosphatidylglycerol (15-methyl-hexadecanoyl, iso-C17) + 0.15452 L-phenylalanine + 0.0030965 Protoheme + 0.18435 L-proline + Protein biosynthesis + 0.0030965 Putrescine + 0.0030965 Pyridoxal 5-phosphate + 0.0030965 Ubiquinone-8 + 0.0030965 Riboflavin + RNA transcription + 0.17946 L-serine + 0.0030965 Siroheme + 0.0030965 sulfate + 0.0030965 Spermidine + 0.0030965 5,6,7,8-Tetrahydrofolate + 0.0030965 Thiamine diphosphate + 0.21107 L-threonine + 0.047202 L-tryptophan + 0.12068 L-tyrosine + 0.025011 Undecaprenyl diphosphate + 0.090832 UTP + 0.35223 L-valine + 0.0030965 Zinc → 0.025011 Peptidoglycan polymer (n-1 subunits) + 40 ADP + 0.0030965 apoprotein + Produced biomass + 0.0030965 Cobinamide + 0.0030965 5,6-Dimethylbenzimidazole + 40 proton + 39.9969 hydrogenphosphate + 0.4846 Diphosphate  (cytosol)

12. flavin reductase (NAD) (FLVRx), EC 1.5.1.36, 1.5.1.41
   proton + Nicotinamide adenine dinucleotide - reduced + Riboflavin → Nicotinamide adenine dinucleotide + Reduced riboflavin  (cytosol)
   Genes: WE9_RS09015
   MetaNetX MNXR82867

13. frdo (FRDO), EC 1.18.1.2
   Reduced ferredoxin + Nicotinamide adenine dinucleotide phosphate → Oxidized ferredoxin + proton + Nicotinamide adenine dinucleotide phosphate - reduced  (cytosol)
   Genes: WP_000796322.1 or WE9_RS11070 or WP_001520687.1

14. hydrogen:ferredoxin oxidoreductase (HYD4), EC 1.12.7.2
   Reduced ferredoxin → Oxidized ferredoxin + Hydrogen  (cytosol)

15. hydrogenase (ubiquinone-8: 2 protons), periplasmatic (HYD1pp)
   Hydrogen [cytosol] + 2 proton [cytosol] + Ubiquinone-8 [cytosol] → 2 proton [periplasm] + Ubiquinol-8 [cytosol]

16. Hydrogenase (menaquinone8: 2 protons), periplasmatic (HYD2pp)
   Hydrogen [cytosol] + 2 proton [cytosol] + Menaquinone 8 [cytosol] → 2 proton [periplasm] + Menaquinol 8 [cytosol]

17. Cytochrome oxidase, proton pump (Menaquinol), periplasmatic (CYOmqpp)
   4 proton [cytosol] + Menaquinol 8 [cytosol] + 0.5 O2 [cytosol] → Water [cytosol] + 4 proton [periplasm] + Menaquinone 8 [cytosol]

18. NADH dehydrogenase (menaquinone-8 & 0 protons) (NADH10), EC 1.6.5.3
   proton + Menaquinone 8 + Nicotinamide adenine dinucleotide - reduced → Menaquinol 8 + Nicotinamide adenine dinucleotide  (cytosol)
   Genes: WE9_RS03580 or WP_000211045.1
   MetaNetX MNXR83428

19. cytochrome oxidase bd (menaquinol-8: 2 protons), periplasmatic (CYTBD2pp)
   2 proton [cytosol] + Menaquinol 8 [cytosol] + 0.5 O2 [cytosol] → Water [cytosol] + 2 proton [periplasm] + Menaquinone 8 [cytosol]

20. Dimethyl sulfoxide reductase (Menaquinol 8) (DMSOR1), EC 1.8.5.3
   Dimethyl sulfoxide + Menaquinol 8 → Dimethyl sulfide + Water + Menaquinone 8  (cytosol)
   Genes: WE9_RS04585 and WE9_RS04580 and WE9_RS04575
   MetaNetX MNXR26703

21. Dimethyl sulfoxide reductase (Menaquinol), periplasmatic (DMSORmqpp)
   Dimethyl sulfoxide [periplasm] + Menaquinol 8 [cytosol] → Dimethyl sulfide [periplasm] + Water [periplasm] + Menaquinone 8 [cytosol]

22. Ammonia-forming cytochrome c nitrite reductase, periplasmic (Menaquinol), periplasmatic (NO2rPmqpp)
   2 proton [periplasm] + 3 Menaquinol 8 [cytosol] + Nitrite [periplasm] → 2 Water [periplasm] + 3 Menaquinone 8 [cytosol] + Ammonium [periplasm]

23. Nitrate reductase (Menaquinol-8), periplasmatic (NO3R2pp)
   2 proton [cytosol] + Menaquinol 8 [cytosol] + Nitrate [cytosol] → Water [cytosol] + 2 proton [periplasm] + Menaquinone 8 [cytosol] + Nitrite [cytosol]

24. Cytochrome c nitrite reductase (NTRIR5), EC 1.7.2.2
   6 Ferricytochrome c + 2 Water + Ammonium ⇌ 6 Ferrocytochrome C + 8 proton + Nitrite  (cytosol)
   Genes: WE9_RS07975
   MetaNetX MNXR93873

25. Respiratory nitrate reductase, periplasmic (Menaquinol), periplasmatic (NO3rPmqpp)
   Menaquinol 8 [cytosol] + Nitrate [periplasm] → Water [periplasm] + Menaquinone 8 [cytosol] + Nitrite [periplasm]

26. Ammonia-forming cytochrome c nitrite reductase, periplasmic (Ubiquinol), periplasmatic (NO2rPuqpp)
   2 proton [periplasm] + Nitrite [periplasm] + 3 Ubiquinol-8 [cytosol] → 2 Water [periplasm] + Ammonium [periplasm] + 3 Ubiquinone-8 [cytosol]

27. Trimethylamine N-oxide reductase (menaquinol 8) (TMAOR1), EC 1.6.6.9
   proton + Menaquinol 8 + Trimethylamine N-oxide → Water + Menaquinone 8 + trimethylamine  (cytosol)
   Genes: WE9_RS04580 and WE9_RS04575 and WE9_RS04585
   MetaNetX MNXR26708

28. Trimethylamine N-oxide reductase menaquinol 8 (extracellular) irreversible, periplasmatic (TMAOR1epp)
   proton [periplasm] + Menaquinol 8 [cytosol] + Trimethylamine N-oxide [periplasm] → Water [periplasm] + Menaquinone 8 [cytosol] + trimethylamine [periplasm]

29. Trimethylamine N-oxide reductase demethylmenaquinol 8 (extracellular), periplasmatic (TMAOR2epp)
   2-Demethylmenaquinol 8 [cytosol] + proton [periplasm] + Trimethylamine N-oxide [periplasm] ⇌ 2-Demethylmenaquinone 8 [cytosol] + Water [periplasm] + trimethylamine [periplasm]

30. Hydrogenase (Demethylmenaquinone-8: 2 protons) (HYD3), EC 1.12.99.6
   2-Demethylmenaquinone 8 + Hydrogen → 2-Demethylmenaquinol 8  (cytosol)
   Genes: (WE9_RS15985 or WE9_RS04210) and (WE9_RS04205 or WE9_RS16000)
   MetaNetX MNXR69268

31. Dimethyl sulfoxide reductase (Demethylmenaquinol 8) (DMSOR2), EC 1.8.5.3
   2-Demethylmenaquinol 8 + Dimethyl sulfoxide → 2-Demethylmenaquinone 8 + Dimethyl sulfide + Water  (cytosol)
   Genes: WE9_RS04585 and WE9_RS04580 and WE9_RS04575
   MetaNetX MNXR26772

32. NADH dehydrogenase (demethylmenaquinone-8 & 0 protons) (NADH9), EC 1.6.5.3
   2-Demethylmenaquinone 8 + proton + Nicotinamide adenine dinucleotide - reduced → 2-Demethylmenaquinol 8 + Nicotinamide adenine dinucleotide  (cytosol)
   Genes: WE9_RS03580 or WP_000211045.1
   MetaNetX MNXR26765

33. Dimethyl sulfoxide reductase (2-demethylmenaquinone), periplasmatic (DMSORdmqpp)
   2-Demethylmenaquinol 8 [cytosol] + Dimethyl sulfoxide [periplasm] → 2-Demethylmenaquinone 8 [cytosol] + Dimethyl sulfide [periplasm] + Water [periplasm]

34. Trimethylamine N-oxide reductase (demethylmenaquinol 8) (TMAOR2), EC 1.6.6.9
   2-Demethylmenaquinol 8 + proton + Trimethylamine N-oxide → 2-Demethylmenaquinone 8 + Water + trimethylamine  (cytosol)
   Genes: WE9_RS04585 and WE9_RS04575 and WE9_RS04580
   MetaNetX MNXR26771

35. NADH dehydrogenase (ubiquinone-8 ) (NADH5), EC 1.6.5.3
   proton + Nicotinamide adenine dinucleotide - reduced + Ubiquinone-8 → Nicotinamide adenine dinucleotide + Ubiquinol-8  (cytosol)
   Genes: WP_000211045.1 or WE9_RS03580
   MetaNetX MNXR83430

36. NADH dehydrogenase (ubiquinone-8 & 3.5 protons), periplasmatic (NADH6pp)
   4.5 proton [cytosol] + Nicotinamide adenine dinucleotide - reduced [cytosol] + Ubiquinone-8 [cytosol] → 3.5 proton [periplasm] + Nicotinamide adenine dinucleotide [cytosol] + Ubiquinol-8 [cytosol]

37. Nitrate reductase (Ubiquinol-8), periplasmatic (NO3R1pp)
   2 proton [cytosol] + Nitrate [cytosol] + Ubiquinol-8 [cytosol] → Water [cytosol] + 2 proton [periplasm] + Nitrite [cytosol] + Ubiquinone-8 [cytosol]

38. Respiratory nitrate reductase, periplasmic (Ubiquinol), periplasmatic (NO3rPuqpp)
   Nitrate [periplasm] + Ubiquinol-8 [cytosol] → Water [periplasm] + Nitrite [periplasm] + Ubiquinone-8 [cytosol]

39. sn-glycerol 3-phosphate:quinone oxidoreductase (SNG3PQOR)
   Glycerol 3-phosphate + Chinone ⇌ Dihydroxyacetone phosphate + Hydroquinone  (cytosol)
   Genes: WP_001521484.1